One subsystem of SRR9275248.asm1 (Gibbons-Lab/2021_microbiome_course_data), a genome-scale metabolic model of an organism or community that the file does not name: 3 reactions and 3 genes.
The model file names no subsystems; reactions are grouped by the subsystem or pathway that their identifiers have in BiGG, VMH, KEGG or MetaCyc, so a group may be only a fragment of its pathway.

1. L-aminoadipate-semialdehyde dehydrogenase (NADH), EC 1.2.1.31
   L 2 Aminoadipate 6 semialdehyde + H2O + Nicotinamide adenine dinucleotide -> L 2 Aminoadipate + 2 H+ + Nicotinamide adenine dinucleotide - reduced  (cytosol)
   Rhea 12308, 12309; KEGG R03102; MetaNetX MNXR95158

2. 2 aminoadipate transaminase, EC 2.6.1.39
   2 Oxoadipate + L-Glutamate <-> L 2 Aminoadipate + 2-Oxoglutarate  (cytosol)
   Genes: k141_15_67 or k141_35_11
   Rhea 12601, 12602; KEGG R01939; MetaNetX MNXR95160

3. Glutaryl-CoA synthetase, EC 6.2.1.6
   ATP + Coenzyme A + Glutarate -> ADP + Glutaryl-CoA mitochondria + Phosphate  (cytosol)
   Genes: k141_8_32
   Rhea 14169, 14170; KEGG R02402; MetaNetX MNXR100212

Subsystem: Lysine metabolism